One subsystem of AGORA2 Mycobacterium abscessus 5S 0422, a genome-scale metabolic model of Mycobacterium abscessus 5S 0422, version 2.01: 7 reactions and 4 genes.
Reactions are grouped by the subsystem they have in other AGORA2 strains.

1. carbamate hydro-lyase, EC 4.2.1.104
   Cyanate + H2O => Carbamate  (cytoplasm)
   Genes: HK05_RS21675 or HK05_RS25100
   MetaNetX MNXR17227

2. carbamate hydro-lyase, EC 4.2.1.104
   Carbamate + 2 H+ <=> CO2 + Ammonium  (cytoplasm)
   Genes: HK05_RS21675 or HK05_RS25100
   MetaNetX MNXR81877

3. Cyanate C-N-lyase
   Cyanate + H+ + Bicarbonate <=> Carbamate + CO2  (cytoplasm)
   Genes: HK05_RS25100 or HK05_RS21675

4. nitric oxide dioxygenase, EC 1.14.12.17
   NADH + 2 Nitric oxide + 2 O2 => H+ + NAD+ + 2 Nitrate  (cytoplasm)
   Genes: 1001731.3.3187_87.peg
   MetaNetX MNXR3849

5. nitrate reductase NADH, EC 1.7.1.1
   H+ + NADH + Nitrate => H2O + NAD+ + Nitrite  (cytoplasm)
   Genes: 1001731.3.2089_34.peg

6. nitrate reductase NADPH, EC 1.7.1.3
   H+ + NADPH + Nitrate => H2O + NADP+ + Nitrite  (cytoplasm)
   Genes: 1001731.3.2089_34.peg
   MetaNetX MNXR6576

7. nitric oxide dioxygenase, EC 1.14.12.17
   NADPH + 2 Nitric oxide + 2 O2 => H+ + NADP+ + 2 Nitrate  (cytoplasm)
   Genes: 1001731.3.3187_87.peg
   MetaNetX MNXR3850

Genes: HK05_RS21675, HK05_RS25100, 1001731.3.3187_87.peg, 1001731.3.2089_34.peg

Subsystem: Nitrogen metabolism